Pyruvate metabolism in Ligilactobacillus ruminis ATCC 25644
Subsystem of Lactobacillus ruminis ATCC 25644 (Tjmoutinho/Lactobacillus), a genome-scale metabolic model of Ligilactobacillus ruminis ATCC 25644. It holds 7 reactions and 8 genes.
The model file names no subsystems; reactions are grouped by the subsystem or pathway that their identifiers have in BiGG, VMH, KEGG or MetaCyc, so a group may be only a fragment of its pathway.

reaction | equation | compartment | EC | gene rule | PMID
rxn00146_c: (R)-Lactate:ferricytochrome-c 2-oxidoreductase | 2 Cytochrome c3+ + D-Lactate ⇌ Pyruvate + 2 H+ + 2 Cytochrome c2+ | cytosol | 1.1.2.4 | 525362_._3_._peg_._838 | -
rxn00500_c: (R)-Lactate:NAD+ oxidoreductase | NAD + D-Lactate ⇌ NADH + Pyruvate + H+ | cytosol | 1.1.1.28 | 525362_._3_._peg_._838 or 525362_._3_._peg_._838 | -
rxn00145_c: (S)-Lactate:ferricytochrome-c 2-oxidoreductase | 2 Cytochrome c3+ + L-Lactate ⇌ Pyruvate + 2 H+ + 2 Cytochrome c2+ | cytosol | 1.1.2.3 | 525362_._3_._peg_._1976 or 525362_._3_._peg_._2002 | -
rxn00157_c: Acetyl-CoA:formate C-acetyltransferase | Acetyl-CoA + Formate ⇌ CoA + Pyruvate | cytosol | 2.3.1.54 | 525362_._3_._peg_._465 or 525362_._3_._peg_._466 | -
rxn00162_c: oxaloacetate carboxy-lyase (pyruvate-forming) | Oxaloacetate + H+ → CO2 + Pyruvate | cytosol | 1.1.1.38, 1.1.1.40, 4.1.1.112 | 525362_._3_._peg_._924 | -
rxn00227_c: Acetyl phosphate phosphohydrolase | H2O + Acetylphosphate → Phosphate + Acetate + H+ | cytosol | 3.6.1.7 | 525362_._3_._peg_._1127 or 525362_._3_._peg_._1342 | -
rxn00149_c: Pyruvaldehyde:NAD+ oxidoreductase | H2O + NAD + 2-Oxopropanal → NADH + Pyruvate + 2 H+ | cytosol | 1.2.1.22, 1.2.1.23, 1.2.1.3 | - | -

Genes: 525362_._3_._peg_._838, 525362_._3_._peg_._924, 525362_._3_._peg_._1976, 525362_._3_._peg_._2002, 525362_._3_._peg_._1127, 525362_._3_._peg_._1342, 525362_._3_._peg_._465, 525362_._3_._peg_._466